One subsystem of AGORA2 Campylobacter coli 59 2, a genome-scale metabolic model of Campylobacter coli 59 2, version 2.01: 16 reactions and 19 genes.

reaction | equation | compartment | EC | gene rule | PMID
aldehyde dehydrogenase (aminoacetaldehyde, nad[c]) | Aminoacetaldehyde + H2O + NAD+ ⇌ Glycine + 2 H+ + NADH | cytosol | 1.2.1.3 | aldA | -
Acetyl-CoA:carbon-dioxide ligase (ADP-forming) | Acetyl-CoA + Carboxybiotin-carboxyl-carrier protein → Holocarboxylase (biotin covalent bound to Lys residue of apoC) + Malonyl-CoA | cytosol | 6.4.1.2 | CCO6_RS07035 and CCO6_RS00880 | -
acetate kinase | Acetate + ATP ⇌ Acetyl phosphate + ADP | cytosol | 2.7.2.1 | CCO6_RS04020 or WP_002814330.1 | -
phosphotransacetylase | Acetyl-CoA + phosphate ⇌ Acetyl phosphate + CoA | cytosol | 2.3.1.8 | WP_002784232.1 or CCO6_RS04025 | -
(R)-Acetoin racemase | (R)-Acetoin ⇌ (S)-Acetoin | cytosol | - | CCO6_RS03465 or WP_002780762.1 | -
(S)-alpha-hydroxyglutarate dehydrogenase | NAD+ + (S)-2-Hydroxyglutarate ⇌ 2-Oxoglutarate + H+ + NADH | cytosol | - | serA | -
alcohol dehydrogenase (glycerol) | D-Glyceraldehyde + H+ + NADH ⇌ Glycerol + NAD+ | cytosol | 1.1.1.1 | WP_002782240.1 or CCO6_RS02025 | -
Lactaldehyde Dehydrogenase | H2O + (S)-lactaldehyde + NAD+ → 2 H+ + L-lactate + NADH | cytosol | 1.2.1.22 | CCO6_RS03250 | -
L-Lactate dehydrogenase, irreversible | 2 Ferricytochrome c + L-lactate → 2 Ferrocytochrome C + 2 H+ + Pyruvate | cytosol | - | CCO6_RS07290 | -
2-aceto-2-hydroxybutanoate synthase | 2-Oxobutanoate + H+ + Pyruvate → (S)-2-Aceto-2-hydroxybutanoate + CO2 | cytosol | 2.2.1.6 | FOC43_RS01170 or WP_002844812.1 | -
D-Lactate Dehydrogenase | D-lactate + NAD+ ⇌ H+ + NADH + Pyruvate | cytosol | 1.1.1.28 | - | -
Pyruvate-flavodoxin oxidoreductase (EC 1.2.7.-) | Acetyl-CoA + CO2 + Reduced ferredoxin ⇌ CoA + Oxidized ferredoxin + H+ + Pyruvate | cytosol | 1.2.7.1 | CCO6_RS02545 | -
L-Lactate dehydrogenase (ubiquinone) | L-lactate + Ubiquinone-8 → Pyruvate + Ubiquinol-8 | cytosol | 1.1.2.3 | CCO6_RS07290 | -
L-Lactate dehydrogenase (menaquinone) | L-lactate + Menaquinone 8 → Menaquinol 8 + Pyruvate | cytosol | 1.1.2.3 | CCO6_RS07290 | -
Malic Enzyme (NADP) | L-malate + NADP+ → CO2 + NADPH + Pyruvate | cytosol | 1.1.1.40 | CCO6_RS04325 | -
phosphoenolpyruvate carboxylase | CO2 + H2O + Phosphoenolpyruvate → H+ + Oxaloacetate + phosphate | cytosol | 4.1.1.31 | CCO6_RS02670 | -

Subsystem: Pyruvate metabolism